SRR9222398.asm1 (Gibbons-Lab/2021_microbiome_course_data): Alternate Carbon and Nitrogen source, Dipeptide Metabolism
Organism: an organism or community that the file does not name
7 reactions and 2 genes.
The model file names no subsystems; reactions are grouped by the subsystem or pathway that their identifiers have in BiGG, VMH, KEGG or MetaCyc, so a group may be only a fragment of its pathway.

1. 1 Pyrroline 2 carboxylate cyclation
   5-Amino-2-oxopentanoate <-> 1-Pyrroline-2-carboxylate + H2O + H+  (cytosol)
   Genes: none (spontaneous)

2. Beta Alaninamide amidohydrolase
   Beta Alaninamide + H2O -> Beta-Alanine + Ammonium  (cytosol)
   Genes: k141_12_8 or k141_26_55

3. Beta alanine L alanine dipeptidase
   Beta alanylL alanine + H2O -> D-Alanine + L-Alanine  (cytosol)
   Genes: k141_26_55

4. Beta alanine beta alanine dipeptidase
   Beta alanyl beta alanine + H2O -> 2 D-Alanine  (cytosol)
   Genes: k141_26_55

5. Beta alanine L glycine dipeptidase
   Beta alanylL glycine + H2O -> D-Alanine + Glycine  (cytosol)
   Genes: k141_26_55

6. Beta alanine L leucine dipeptidase
   Beta alanylL leucine + H2O -> D-Alanine + L-Leucine  (cytosol)
   Genes: k141_26_55

7. Hydrolysis of glycylycine for uptake
   Glycylglycine + H2O -> 2 Glycine  (cytosol)
   MetaNetX MNXR100345